One subsystem of AGORA2 Citrobacter sp L17, a genome-scale metabolic model of Citrobacter sp L17, version 2.01: 13 reactions and 13 genes.

1. Erythrose 4-phosphate dehydrogenase, EC 1.2.1.72
   D-Erythrose 4-phosphate + H2O + NAD+ ⇌ 4-Phospho-D-erythronate + 2 H+ + NADH  (cytosol)
   Genes: (B397_RS23580 or B397_RS06530 or B397_RS18065) or B397_RS08050
   MetaNetX MNXR1822

2. Erythronate 4-phosphate (4per) dehydrogenase, EC 1.1.1.290
   4-Phospho-D-erythronate + NAD+ ⇌ H+ + NADH + 2-Oxo-3-hydroxy-4-phosphobutanoate  (cytosol)
   Genes: B397_RS09770
   MetaNetX MNXR4160

3. O-Phospho-4-hydroxy-L-threonine:2-oxoglutarate aminotransferase, EC 2.6.1.52
   L-glutamate + 2-Oxo-3-hydroxy-4-phosphobutanoate ⇌ 2-Oxoglutarate + O-Phospho-4-hydroxy-L-threonine  (cytosol)
   Genes: B397_RS22190
   MetaNetX MNXR32039

4. 4-Hydroxy-L-threonine synthase, EC 4.2.3.1
   H2O + O-Phospho-4-hydroxy-L-threonine → 4-Hydroxy-L-threonine + phosphate  (cytosol)
   Genes: B397_RS19070
   MetaNetX MNXR239

5. NAD-dependent threonine 4-phosphate dehydrogenase, EC 1.1.1.262
   NAD+ + O-Phospho-4-hydroxy-L-threonine ⇌ 2-Amino-3-oxo-4-phosphonooxybutyrate + H+ + NADH  (cytosol)
   Genes: B397_RS19285
   MetaNetX MNXR85368

6. pyridoxine 5-phosphate synthase, EC 2.6.99.2
   3-Amino-2-oxopropyl phosphate + 1-deoxy-D-xylulose 5-phosphate → 2 H2O + H+ + Pyridoxine 5-phosphate + phosphate  (cytosol)
   Genes: B397_RS09325
   MetaNetX MNXR8716

7. Pyridoxine 5-Phosphate Oxidase, EC 1.4.3.5
   O2 + Pyridoxine 5-phosphate → Hydrogen peroxide + Pyridoxal 5-phosphate  (cytosol)
   Genes: B397_RS06760
   MetaNetX MNXR4138

8. pyridoxine 5-phosphate oxidase (anaerboic, EC 1.4.3.5
   NAD+ + Pyridoxine 5-phosphate → H+ + NADH + Pyridoxal 5-phosphate  (cytosol)

9. Pyridoxine biosynthesis glutamine amidotransferase, EC 2.4.2.-
   Glyceraldehyde 3-phosphate + L-glutamine + D-ribulose 5-phosphate(2-) → L-glutamate + 3 H2O + H+ + phosphate + Pyridoxal 5-phosphate  (cytosol)
   MetaNetX MNXR79873

10. Pyridoxamine Kinase, EC 2.7.1.35
   ATP + Pyridoxamine → ADP + H+ + Pyridoxamine 5-phosphate  (cytosol)
   Genes: B397_RS06770 or B397_RS18660 or B397_RS08660
   Rhea 25107; KEGG R02493; MetaNetX MNXR103357

11. Pyridoxamine 5-Phosphate Oxidase, EC 1.4.3.5
   H2O + O2 + Pyridoxamine 5-phosphate → Hydrogen peroxide + Ammonium + Pyridoxal 5-phosphate  (cytosol)
   Genes: B397_RS06760
   MetaNetX MNXR84084

12. Pyridoxal Kinase, EC 2.7.1.35
   ATP + Pyridoxal → ADP + H+ + Pyridoxal 5-phosphate  (cytosol)
   Genes: B397_RS06770 or B397_RS18660 or B397_RS08660
   Rhea 10227; KEGG R00174; MetaNetX MNXR103361

13. Pyridoxine Kinase, EC 2.7.1.35
   ATP + Pyridoxine → ADP + H+ + Pyridoxine 5-phosphate  (cytosol)
   Genes: B397_RS18660 or B397_RS08660 or B397_RS06770
   Rhea 25111; KEGG R01909; MetaNetX MNXR103362

Genes: B397_RS19070, B397_RS23580, B397_RS06530, B397_RS18065, B397_RS08050, B397_RS22190, B397_RS06760, B397_RS09325, B397_RS09770, B397_RS19285, B397_RS06770, B397_RS18660, B397_RS08660

Subsystem: Vitamin B6 metabolism